1311.983 (emmamglass/Bacterial_Pathogens_GENRE_Database): Galactose metabolism
Organism: Streptococcus agalactiae
17 reactions and 26 genes.
The model file names no subsystems; reactions are grouped by the subsystem or pathway that their identifiers have in BiGG, VMH, KEGG or MetaCyc, so a group may be only a fragment of its pathway.
Gene identifiers with a prefix, such as sag:SAG1900, appear to be sequence matches in KEGG and can belong to other species.

1. Protein-N(pai)-phosphohistidine:N-Acetyl-D-galactosamine N(pai)-phosphotransferase, EC 2.7.1.69
   N-Acetyl-beta-D-galactosamine + Protein N-pros-phosphohistidine ⇌ N-Acetyl-D-galactosamine 6-phosphate + Protein histidine  (cytosol)
   Genes: sag:SAG1900 or sag:SAG1899 or sag:SAG1902 or sagt:GBSCOH1_1692

2. Protein-N(pai)-phosphohistidine:sugar N(pai)-phosphotransferase, EC 2.7.1.69
   beta-Lactose + Protein N-pros-phosphohistidine ⇌ Lactose-6-phosphate + Protein histidine  (cytosol)
   Genes: scv:A4G25_04600 or sscu:CEP64_06365 or eft:M395_00605

3. Protein-N(pai)-phosphohistidine:sugar N(pai)-phosphotransferase, EC 2.7.1.69
   Dulcose + Protein N-pros-phosphohistidine ⇌ Galactitol 1-phosphate + Protein histidine  (cytosol)
   Genes: olo:ADJ70_10450 or erh:ERH_0134 or sagt:GBSCOH1_1652 or ega:AL523_07180

4. Protein-N(Pai)-Phosphohistidine:D-Galactosamine N(Pai)-Phosphotransferase, EC 2.7.1.69
   D-Chondrosamine + Protein N-pros-phosphohistidine ⇌ D-Galactosamine 6-phosphate + Protein histidine  (cytosol)
   Genes: sag:SAG1902

5. Sucrose Alpha-Glucohydrolase, EC 3.2.1.10, 3.2.1.20, 3.2.1.26
   Sucrose + H2O ⇌ D-Fructose + ALPHA-D-GLUCOSE  (cytosol)
   Genes: cbe:Cbei_0735 or sagm:BSA_17490

6. Stachyose Fructohydrolase, EC 3.2.1.26
   Stachyose + H2O ⇌ Manninotriose + D-Fructose  (cytosol)
   Genes: sagm:BSA_17490

7. Raffinose Fructohydrolase, EC 3.2.1.26
   Melitose + H2O ⇌ Melibiose + D-Fructose  (cytosol)
   Genes: sagm:BSA_17490

8. Lactose galactohydrolase, EC 3.2.1.108
   beta-Lactose + H2O ⇌ beta D-Galactose + ALPHA-D-GLUCOSE  (cytosol)
   Genes: pds:CAY62_04650

9. UDPglucose:alpha-D-galactose-1-phosphate uridylyltransferase, EC 2.7.7.12
   UDP-glucose + D-Galactose 1-phosphate ⇌ UDP-galactose + Glucose-1-phosphate  (cytosol)
   Genes: vao:FA707_01720 or tme:Tmel_0076

10. 4-epimerase, EC 5.1.3.2
   UDP-glucose ⇌ UDP-galactose  (cytosol)
   Genes: sak:SAK_1882 or erf:FIU90_05980

11. D-Galactose 6-phosphate ketol-isomerase, EC 5.3.1.26
   6-Phospho-D-galactose ⇌ D-Tagatose 6-phosphate  (cytosol)
   Genes: sag:SAG1930 or sagt:GBSCOH1_1726

12. ATP:D-tagatose-6-phosphate 1-phosphotransferase, EC 2.7.1.11, 2.7.1.144, 2.7.1.56
   D-Tagatose 6-phosphate + ATP ⇌ D-Tagatose 1,6-biphosphate + ADP + H+  (cytosol)
   Genes: sagt:GBSCOH1_1722 or sag:SAG1929 or sag:SAG0940

13. D-Tagatose 1,6-Bisphosphate D-Glyceraldehyde-3-Phosphate-Lyase (Glycerone-Phosphate-Forming), EC 4.1.2.40
   D-Tagatose 1,6-biphosphate ⇌ Glycerone-phosphate + Glyceraldehyde3-phosphate  (cytosol)
   Genes: sag:SAG1928

14. CTP:D-Tagatose 6-phosphate 1-phosphotransferase, EC 2.7.1.11
   CTP + D-Tagatose 6-phosphate ⇌ H+ + CDP + D-Tagatose 1,6-biphosphate  (cytosol)
   Genes: sag:SAG0940

15. ITP:D-Tagatose 6-phosphate 1-phosphotransferase, EC 2.7.1.11
   ITP + D-Tagatose 6-phosphate ⇌ H+ + IDP + D-Tagatose 1,6-biphosphate  (cytosol)
   Genes: sag:SAG0940

16. UTP:D-Tagatose 6-phosphate 1-phosphotransferase, EC 2.7.1.11
   UTP + D-Tagatose 6-phosphate ⇌ UDP + H+ + D-Tagatose 1,6-biphosphate  (cytosol)
   Genes: sag:SAG0940

17. Galactan Galactohydrolase, EC 3.2.1.145, 3.2.1.23
   H2O → beta D-Galactose  (cytosol)
   Genes: arh:AHiyo8_44430 or bsca:BBSC_0689

Genes: sag:SAG1900, sag:SAG1899, sag:SAG1902, sagt:GBSCOH1_1692, cbe:Cbei_0735, sagm:BSA_17490, vao:FA707_01720, tme:Tmel_0076, sagt:GBSCOH1_1722, sag:SAG1929, sag:SAG0940, sak:SAK_1882, erf:FIU90_05980, sag:SAG1930, sagt:GBSCOH1_1726, pds:CAY62_04650, sag:SAG1928, scv:A4G25_04600, sscu:CEP64_06365, eft:M395_00605, olo:ADJ70_10450, erh:ERH_0134, sagt:GBSCOH1_1652, ega:AL523_07180, arh:AHiyo8_44430, bsca:BBSC_0689